Purine metabolism in Escherichia coli (genome 562.58215)
Subsystem of BiGGr 562_58215, a genome-scale metabolic model of Escherichia coli (genome 562.58215). It holds 3 reactions and 2 genes.
The model file names no subsystems; reactions are grouped by the subsystem or pathway that their identifiers have in BiGG, VMH, KEGG or MetaCyc, so a group may be only a fragment of its pathway.

reaction | equation | compartment | EC | gene rule | PMID
GUAC: guanylate cyclase | GTP(4-) → 3',5'-cyclic GMP(1-) + diphosphate(3-) | cytosol | 4.6.1.1, 4.6.1.2 | - | -
GDTP: guanosine-5'-triphosphate,3'-diphosphate diphosphatase | guanosine 3'-diphosphate 5'-triphosphate(7-) + H2O → hydron + phosphate + guanosine 3',5'-bis(diphosphate)(6-) | cytosol | 3.6.1.11, 3.6.1.40 | MILNIBAC_02748 | -
GUAD_1: guanine deaminase | guanine + H2O + hydron → ammonium + 7H-xanthine | cytosol | 3.5.4.3 | MILNIBAC_03661 | -